# Cardiolipin Biosynthesis CL(i-15:0/17:0/19:0/i-22:0) (SMP0237655, PW239401)

Organism: Homo sapiens
Category: Metabolite Pathway / Metabolic

## Reactions among these elements
1. Dihydroxyacetone phosphate + NADH => Glycerol 3-phosphate + NAD; catalysed by Glycerol-3-phosphate dehydrogenase [NAD(+)], cytoplasmic (GPD1)
2. Isopentadecanoyl-CoA + Glycerol 3-phosphate => Coenzyme A + LysoPA(i-15:0/0:0); catalysed by Glycerol-3-phosphate acyltransferase

## Proteins
Glycerol-3-phosphate dehydrogenase [NAD(+)], cytoplasmic (GPD1, P21695); 1-Acyl-sn-glycerol-3-phosphate acyltransferase epsilon (AGPAT5, Q9NUQ2); Phosphatidate cytidylyltransferase 2 (CDS2, O95674); CDP-diacylglycerol--glycerol-3-phosphate 3-phosphatidyltransferase, mitochondrial (PGS1, Q32NB8); Phosphatidylglycerophosphatase and protein-tyrosine phosphatase 1 (PTPMT1, Q8WUK0); Cardiolipin synthase (CRLS1, Q9UJA2); Glycerol-3-phosphate acyltransferase

## Genes in the diagram
GPAM

## Metabolites
Coenzyme A; Cytidine monophosphate; Cytidine triphosphate; Dihydroxyacetone phosphate; Glycerol 3-phosphate; Heptadecanoyl-CoA; Hydrogen Ion; Isopentadecanoyl-CoA; LysoPA(i-15:0/0:0); NAD; NADH; PG(16:0/16:0); Phosphate; Pyrophosphate; Water

## Summary
Cardiolipin (CL) is an important component of the inner mitochondrial membrane where it constitutes about 20% of the total lipid composition. It is essential for the optimal function of numerous enzymes that are involved in mitochondrial energy metabolism (Wikipedia). Cardiolipin biosynthesis occurs mainly in the mitochondria, but there also exists an alternative synthesis route for CDP-diacylglycerol that takes place in the endoplasmic reticulum. This second route may supplement this pathway. All membrane-localized enzymes are coloured dark green in the image. First, dihydroxyacetone phosphate (or glycerone phosphate) from glycolysis is used by the cytosolic enzyme glycerol-3-phosphate dehydrogenase [NAD(+)] to synthesize sn-glycerol 3-phosphate. Second, the mitochondrial outer membrane enzyme glycerol-3-phosphate acyltransferase esterifies an acyl-group to the sn-1 position of sn-glycerol 3-phosphate to form 1-acyl-sn-glycerol 3-phosphate (lysophosphatidic acid or LPA). Third, the enzyme 1-acyl-sn-glycerol-3-phosphate acyltransferase converts LPA into phosphatidic acid (PA or 1,2-diacyl-sn-glycerol 3-phosphate) by esterifying an acyl-group to the sn-2 position of the glycerol backbone. PA is then transferred to the inner mitochondrial membrane to continue cardiolipin synthesis. Fourth, magnesium-dependent phosphatidate cytidylyltransferase catalyzes the conversion of PA into CDP-diacylglycerol. Fifth, CDP-diacylglycerol--glycerol-3-phosphate 3-phosphatidyltransferase synthesizes phosphatidylglycerophosphate (PGP). Sixth, phosphatidylglycerophosphatase and protein-tyrosine phosphatase dephosphorylates PGP to form phosphatidylglycerol (PG). Last, cardiolipin synthase catalyzes the synthesis of cardiolipin by transferring a phosphatidyl group from a second CDP-diacylglycerol to PG. It requires a divalent metal cation cofactor.

## References
PMID 16678169, PMID 21173190, PMID 22409430, PMID 16460752, PMID 24549054, PMID 7772607, PMID 14702039, PMID 17974005